KBase model GCF_000006745.1, a genome-scale metabolic model of Vibrio cholerae O1 biovar El Tor str. N16961: subsystems with one or two reactions
The model file names no subsystems; reactions are grouped by the subsystem or pathway that their identifiers have in BiGG, VMH, KEGG or MetaCyc, so a group may be only a fragment of its pathway.

- H2O + ATP + GTP + Sulfate <-> Phosphate + PPi + GDP + H+ + APS in the cytosol. Sulfate adenyltransferase, encoded by VC2560 and VC2559.
- H2S2O3 + O-Acetyl-L-serine + trdrd -> Acetate + H+ + Sulfite + L-Cysteine + trdox in the cytosol. O3-acetyl-L-serine:thiosulfate 2-amino-2-carboxyethyltransferase (reducing, L-cysteine-forming) (EC 2.5.1.47, 2.5.1.49), encoded by VC0968.
Subsystem: Cysteine Metabolism

- S-Ribosylhomocysteine -> Homocysteine + 4-5-dihydroxy-2-3-pentanedione in the cytosol. S-ribosylhomocysteine lyase (EC 4.4.1.21), encoded by VC0557.
Subsystem: S-adenosyl-L-methionine cycle I

- L-ribulose-5-phosphate <-> D-Xylulose5-phosphate in the cytosol. L-ribulose-5-phosphate 4-epimerase (EC 5.1.3.4), encoded by VCA0244.
- UTP + Glucose-1-phosphate <-> PPi + UDP-glucose in the cytosol. UTP:alpha-D-glucose-1-phosphate uridylyltransferase (EC 2.7.7.9), encoded by VC0395.
Subsystem: Pentose and glucuronate interconversions

- Glycerol-3-phosphate + Ubiquinone-8 -> Glycerone-phosphate + Ubiquinol-8 in the cytosol. sn-glycerol 3-phosphate:ubiquinone-8 oxidoreductase (EC 1.1.5.3, 1.1.99.5), encoded by VCA0657 or (VCA0748 and VCA0747).
- Glycerol-3-phosphate + 2-Demethylmenaquinone 8 -> Glycerone-phosphate + 2-Demethylmenaquinol 8 in the cytosol. anaerobic glycerol-3-phosphate dehydrogenase (EC 1.1.5.3, 1.1.99.5), encoded by VCA0657 or (VCA0747 and VCA0748).
Subsystem: glycerol-3-phosphate to cytochrome bo oxidase electron transfer

- D-Arabinose5-phosphate <-> D-Ribulose5-phosphate in the cytosol. D-arabinose-5-phosphate aldose-ketose-isomerase (EC 5.3.1.13), encoded by VC2523.
Subsystem: superpathway of (Kdo)2-lipid A biosynthesis

- H2O + PPi -> 2 Phosphate + H+ in the cytosol. diphosphate phosphohydrolase (EC 3.6.1.1), encoded by VC1687 or VC2545.
Subsystem: (aminomethyl)phosphonate degradation

- 3 H+ + kdo2-lipid a + ADP-L-glycero-D-manno-heptose <-> ADP + heptosyl-kdo2-lipidA in the cytosol. heptosyltransferase I (LPS core synthesis) (EC 2.4.-.-), encoded by VC0225.
- ADP-L-glycero-D-manno-heptose + heptosyl-kdo2-lipidA <-> ADP + heptosyl-heptosyl-kdo2-lipidA in the cytosol. heptosyltransferase II (LPS core synthesis) (EC 2.-.-.-), encoded by VC0223 and VC0236.
Subsystem: Lipid A-core biosynthesis (E. coli K-12)

- ATP + Acetate <-> ADP + Acetylphosphate in the cytosol. ATP:acetate phosphotransferase (EC 2.7.2.1, 2.7.2.15), encoded by VC1098 and VCA0235.
- Phosphate + Acetyl-CoA <-> CoA + Acetylphosphate in the cytosol. acetyl-CoA:phosphate acetyltransferase (EC 2.3.1.8), encoded by VC1097.
Subsystem: Taurine and hypotaurine metabolism

- Acetyl-CoA + Spermidine -> CoA + H+ + N1-Acetylspermidine in the cytosol. Spermidine acetyltransferase (EC 2.3.1.57), encoded by VCA0947.
Subsystem: spermine and spermidine degradation I

- H2O + Inositol 1-phosphate -> Phosphate + L-Inositol in the cytosol. 1D-myo-Inositol 1-phosphate phosphohydrolase (EC 3.1.3.25), encoded by VC0745.
- H2O + Inositol 4-phosphate -> Phosphate + L-Inositol in the cytosol. 1D-myo-Inositol 4-phosphate phosphohydrolase (EC 3.1.3.25), encoded by VC0745.
Subsystem: Inositol phosphate metabolism

- S-Dihydroorotate + Menaquinone 8 -> Orotate + Menaquinol 8 in the cytosol. dihydroorotic acid (menaquinone-8) (EC 1.3.3.1), encoded by VC1491.
Subsystem: Purine and Pyrimidine Biosynthesis

- UDP-N-acetyl-D-mannosamine + Undecaprenyl diphospho N-acetyl-glucosamine <-> UDP + N-Acetyl-beta-D-mannosaminyl-1,4-N-acetyl-D- glucosaminyldiphosphoundecaprenol in the cytosol. UDP-N-acetyl-D-mannosamine:N-acetyl-beta-D-glucosaminyldiphosphoundecaprenol beta-1,4-N-acetylmannosaminyltransferase (EC 2.4.1.187), encoded by VC0927.
Subsystem: poly(ribitol phosphate) wall teichoic acid biosynthesis I (B. subtilis)

- L-Glutamate + L-3-Cyanoalanine <-> H2O + gamma-Glutamyl-beta-cyanoalanine in the cytosol. (5-Glutamyl)-peptide:amino-acid 5-glutamyltransferase (EC 2.3.2.2), encoded by VCA0558 and VC0194.
Subsystem: Cyanoamino acid metabolism

- Pyruvate + Ciliatine <-> L-Alanine + Phosphonoacetaldehyde in the cytosol. (2-Aminoethyl)phosphonate:pyruvate aminotransferase (EC 2.6.1.37), encoded by VCA0604.
- H2O + Phosphonoacetaldehyde -> Phosphate + H+ + Acetaldehyde in the cytosol. 2-Phosphonoacetaldehyde phosphonohydrolase (EC 3.11.1.1), encoded by VCA0606.
Subsystem: Phosphonate and phosphinate metabolism

- Isopentenyldiphosphate + all-trans-Hexaprenyl diphosphate -> PPi + H+ + all-trans-Heptaprenyl diphosphate in the cytosol. trans-hexaprenyltranstransferase (EC 2.5.1.-, 2.5.1.30), encoded by VC0434.
Subsystem: Teichoic acid biosynthesis

- Glycerol-3-phosphate + strcoa -> CoA + 1-octadecanoyl-sn-glycerol 3-phosphate in the cytosol. acyl-CoA:sn-glycerol-3-phosphate 1-O-acyltransferase (EC 2.3.1.15), encoded by VC0093 or (VC2024 and VC0523).
Subsystem: superpathway of phospholipid biosynthesis I (bacteria)

- Sedoheptulose 1,7-bisphosphate <-> Glycerone-phosphate + D-Erythrose4-phosphate in the cytosol. Sedoheptulose 1,7-bisphosphate D-glyceraldehyde-3-phosphate-lyase (EC 4.1.2.-, 4.1.2.13), encoded by VC0478.
- D-fructose-6-phosphate + Glyceraldehyde3-phosphate <-> D-Xylulose5-phosphate + D-Erythrose4-phosphate in the cytosol. D-Fructose 6-phosphate:D-glyceraldehyde-3-phosphate glycolaldehyde transferase (EC 2.2.1.1), encoded by VC0473 and VCA0624.
Subsystem: Carbon fixation in photosynthetic organisms

- ATP + NH3 + Undecaprenyl-diphospho-N-acetylmuramoyl-(N-acetylglucosamine)-L-alanyl-D-glutamyl-L-lysyl-D-alanyl-D-alanine -> ADP + Phosphate + H+ + Undecaprenyl-diphospho-N-acetylmuramoyl-(N-acetylglucosamine)-L-alanyl-D-glutaminyl-L-lysyl-D-alanyl-D-alanine in the cytosol. Undecaprenyl-diphospho-N-acetylmuramoyl-(N-acetylglucosamine)- (EC 6.3.1.2), encoded by VC2746.
Subsystem: Peptidoglycan Metabolism

- 5-Carboxymethyl-2-hydroxymuconate <-> 5-Carboxy-2-oxohept-3-enedioate in the cytosol. 5-Carboxymethyl-2-hydroxymuconate delta2,delta4-2-oxo,delta3-isomerase (EC 5.3.3.10), encoded by VC2669.
Subsystem: Tyrosine metabolism

- ATP + Lipoate <-> PPi + Lipoyl-AMP in the cytosol. ATP:lipoate adenylyltransferase (EC 2.7.7.63), encoded by VC1388.
Subsystem: Lipoic acid metabolism

- 2 H+ + 2 O2- -> O2 + H2O2 in the cytosol. Superoxide:superoxide oxidoreductase (EC 1.15.1.1), encoded by VC2694 or VC2045 or VC1583.
Subsystem: superoxide radicals degradation

- H2O + L-Ascorbate 6-phosphate -> 3-keto-L-gulonate-6-phosphate in the cytosol. L-ascorbate 6-phosphate lactonase (EC 3.1.1.-), encoded by VCA0248.
Subsystem: Ascorbate and aldarate metabolism

- Fumarate + Menaquinol 8 <-> Succinate + Menaquinone 8 in the cytosol. fumarate reductase (EC 1.3.99.1), encoded by (VC2656 and VC2089) or (VC2090 and VC2091 and VC2659 and VC2658) or (VC2088 and VC2657 and VC2656 and VC2089).
- Fumarate + 2-Demethylmenaquinol 8 <-> Succinate + 2-Demethylmenaquinone 8 in the cytosol. fumarate reductase (EC 1.3.99.1), encoded by (VC2656 and VC2089) or (VC2090 and VC2091 and VC2658 and VC2659) or (VC2088 and VC2656 and VC2657 and VC2089).
Subsystem: Citric Acid Cycle

- Isopentenyldiphosphate + Farnesyldiphosphate -> PPi + H+ + trans,trans,cis-Geranylgeranyl diphosphate in the cytosol. Farnesyl diphosphate:Isopentenyl diphosphate farnesyl cistransferase (EC 2.5.1.-), encoded by VC2256.
Subsystem: rubber biosynthesis

- H2O + L-Tryptophan -> NH3 + Pyruvate + indol in the cytosol. L-tryptophan indole-lyase (deaminating; pyruvate-forming) (EC 4.1.99.1), encoded by VCA0161.
Subsystem: Tryptophan metabolism

- H2O + FAD + H+ + D-Alanine <-> NH3 + Pyruvate + FADH2 in the cytosol. D-Amino acid dehydrogenase (EC 1.4.99.1), encoded by VC0786.
Subsystem: Alanine and Aspartate Metabolism

- NADH + H+ + (2E)-Hexadecenoyl-CoA -> NAD + Palmitoyl-CoA in the cytosol. acyl-CoA dehydrogenase (hexadecanoyl-CoA), encoded by VC1740 and VC2231.
Subsystem: Lipids

- NAD + 6-Phospho-D-gluconate <-> NADH + CO2 + D-Ribulose5-phosphate in the cytosol. rxn11040 (EC 1.1.1.343, 1.1.1.44), encoded by VCA0898.
Subsystem: heterolactic fermentation

- ADP [cytosol] + Phosphate [cytosol] + 4 H+ [extracellular space] <-> H2O [cytosol] + ATP [cytosol] + 3 H+ [cytosol]. F(1)-ATPase (EC 3.6.3.14, 7.1.2.2), encoded by VC2767 and VC2766 and VC2763 and VC2764 and VC2765.
Subsystem: ATP biosynthesis

- H2O + Salicin-6P -> D-glucose-6-phosphate + Saligenin in the cytosol. 6-phospho-beta-glucosidase, encoded by VC1284 and VC1558.
Subsystem: Carbohydrates and related molecules

- S-Adenosyl-L-methionine + UroporphyrinogenIII <-> S-Adenosyl-homocysteine + H+ + Precorrin 1 in the cytosol. S-adenosyl-L-methionine:uroporphyrinogen-III C-methyltransferase (EC 2.1.1.107), encoded by VC2561.
- S-Adenosyl-L-methionine + Precorrin 1 <-> S-Adenosyl-homocysteine + Precorrin 2 in the cytosol. S-adenosyl-L-methionine:precorrin-1 C-methyltransferase (EC 2.1.1.107), encoded by VC2561.
Subsystem: adenosylcobalamin biosynthesis II (aerobic)

- L-Alanine <-> D-Alanine in the cytosol. alanine racemase (EC 5.1.1.1), encoded by VC1312 and VC0372.
- ATP + 2 D-Alanine -> ADP + Phosphate + H+ + Ala-Ala in the cytosol. D-AlanineD-Alanine ligase (ADP-forming) (EC 6.3.2.4), no gene assigned.
Subsystem: D-Alanine metabolism

- ATP + CoA + Acetoacetate -> PPi + AMP + H+ + Acetoacetyl-CoA in the cytosol. Acetoacetate:CoA ligase (AMP-forming) (EC 6.2.1.16), encoded by VCA0829 or (VC2341 and VC2484 and VC1985 and VCA1110 and VC0249).
Subsystem: Butanoate metabolism

- D-Lactate + Ubiquinone-8 -> Pyruvate + Ubiquinol-8 in the cytosol. D-lactate dehydrogenase (EC 1.1.-.-, 1.1.2.4, 1.1.5.-), encoded by VCA0192.
Subsystem: superpathway of methylglyoxal degradation

- NADH + H+ + Ubiquinone-8 -> NAD + Ubiquinol-8 in the cytosol. dihydronicotinamide adenine dinucleotide-coenzyme Q reductase (EC 1.6.5.2, 1.6.5.3, 1.6.5.9), encoded by VC1890 or VC1581.
- Succinate + Ubiquinone-8 <-> Fumarate + Ubiquinol-8 in the cytosol. fumarate reductase complex (i.e. FRD, involved in anaerobic respiration, repressed in aerobic respiration) (EC 1.3.5.1, 1.3.99.1), encoded by (VC2656 and VC2089) or (VC2659 and VC2091 and VC2658 and VC2090) or (VC2088 and VC2656 and VC2657 and VC2089).
Subsystem: aerobic respiration I (cytochrome c)

- Isopentenyldiphosphate + Geranylgeranyl diphosphate -> PPi + H+ + pendp in the cytosol. geranylgeranyl-diphosphate:isopentenyl-diphosphate transtransferase (EC 2.5.1.81), encoded by VC0434.
Subsystem: ophiobolin F biosynthesis

- Isopentenyldiphosphate + pendp -> PPi + H+ + all-trans-Hexaprenyl diphosphate in the cytosol. PPTT (EC 2.5.1.-, 2.5.1.33), encoded by VC0434.
Subsystem: Quinone Biosynthesis

- NADH + H+ + (2E)-Hexenoyl-CoA -> NAD + Hexanoyl-CoA in the cytosol. trans-2-hexenoyl-CoA  reductase (NAD+) (EC 1.3.1.44), encoded by VC1740 and VC2231.
Subsystem: pyruvate fermentation to hexanol (engineered)

- ATP + CoA + ocdca -> PPi + AMP + H+ + strcoa in the cytosol. acyl-coenzyme A ligase (EC 6.2.1.3), encoded by VC2341 and VC2484 and VCA1110 and VC1985 and VC0249.
- ATP + CoA + Myristic acid -> PPi + AMP + H+ + Myristoyl-CoA in the cytosol. acyl-coenzyme A ligase (EC 6.2.1.3), encoded by VC2341 and VC2484 and VCA1110 and VC1985 and VC0249.
Subsystem: long-chain fatty acid activation

- Succinate + H+ + Cystathionine <-> L-Cysteine + O-Succinyl-L-homoserine in the cytosol. O-Succinyl-L-homoserine succinate-lyase (adding cysteine) (EC 2.5.1.48), encoded by VC2683.
Subsystem: Methionine and cysteine metabolism

- NAD + 3-Hydroxyisobutyrate <-> NADH + H+ + 3-Oxo-2-methylpropanoate in the cytosol. 3-Hydroxy-2-methylpropanoate:NAD+ oxidoreductase (EC 1.1.1.31), encoded by VCA0007 or (VC1047 and VC2758).
- NAD + 2-Isopropylmalate -> NADH + CO2 + 4MOP in the cytosol. 3-isopropylmalate dehydrogenase, no gene assigned.
Subsystem: Valine, leucine, and isoleucine metabolism

- Fumarate + FADH2 -> FAD + Succinate + H+ in the cytosol. Succinate:(acceptor) oxidoreductase (EC 1.3.99.1), encoded by VC2091 or VC2090 or (VC2088 and VC2656 and VC2657 and VC2089) or VC2659 or VC2658.
Subsystem: Carbon fixation pathways in prokaryotes

- NAD + CoA + 2-Oxoglutarate <-> NADH + CO2 + Succinyl-CoA in the cytosol. 2-Oxoglutarate dehydrogenase complex (EC 1.2.1.M9, 1.2.4.2, 1.8.1.4), encoded by VC2087 or VC2086.
Subsystem: superpathway of cytosolic glycolysis (plants), pyruvate dehydrogenase and TCA cycle

- H+ [extracellular space] + K+ [cytosol] <-> H+ [cytosol] + K+ [extracellular space]. potassium transport out via proton antiport (EC 2.A.37.-.-), encoded by (VC2756 and VC0042) or VC0043.
Subsystem: Channel-type facilitator

- AMP + Triphosphate <-> ADP + PPi in the cytosol. adenylate kinase (Inorganic triphosphate), encoded by VC0986.
Subsystem: Nucleotide Metabolism

- S-Dihydroorotate + Ubiquinone-8 -> Orotate + Ubiquinol-8 in the cytosol. (S)-dihydroorotate:quinone oxidoreductase (EC 1.3.3.1, 1.3.5.2), encoded by VC1491.
Subsystem: superpathway of histidine, purine, and pyrimidine biosynthesis

- ATP + Sedoheptulose7-phosphate <-> ADP + H+ + Sedoheptulose 1,7-bisphosphate in the cytosol. ATP:Sedoheptulose 7-phosphate 1-phosphotransferase (EC 2.7.1.11), encoded by VC2689.
Subsystem: sedoheptulose bisphosphate bypass

- ATP + Formate + GAR -> ADP + Phosphate + H+ + N-Formyl-GAR in the cytosol. glycinamide ribonucleotide transformylase (EC 2.1.2.-), encoded by VC1228.
Subsystem: superpathway of purine nucleotides de novo biosynthesis II

- H2O + 3-oxoadipate-enol-lactone -> H+ + 3-Oxoadipate in the cytosol. 4-Carboxymethylbut-3-en-4-olide enol-lactonohydrolase (EC 3.1.1.24), encoded by VC0522.
Subsystem: Benzoate degradation

- NADP + D-glucose-6-phosphate <-> NADPH + H+ + 6-phospho-D-glucono-1-5-lactone in the cytosol. D-glucose-6-phosphate:NADP+ 1-oxidoreductase (EC 1.1.1.363, 1.1.1.49), encoded by VCA0896.
Subsystem: pentose phosphate pathway (oxidative branch) I

- ATP + CoA + Propionate <-> PPi + AMP + H+ + Propionyl-CoA in the cytosol. Propanoate:CoA ligase (AMP-forming) (EC 6.2.1.1, 6.2.1.17), encoded by VC1340.
Subsystem: beta-alanine biosynthesis II

- Phosphoenolpyruvate [cytosol] + CELB [extracellular space] <-> Pyruvate [cytosol] + cellobiose 6-phoshate [cytosol]. cellobiose transport via PEP:Pyr PTS, encoded by (VC1211 and VC1283 and VC1282) or VC1281.
Subsystem: Transport, periplasmatic

- ATP + CoA + octadecenoate -> PPi + AMP + Octadecenoyl-CoA in the cytosol. fatty-acid--CoA ligase (octadecenoate), encoded by VC2341 and VC2484 and VCA1110 and VC1985 and VC0249.
Subsystem: Fatty acid activation

- 16 NADPH + 15 H+ + Acetoacetyl-ACP + 7 Malonyl-acyl-carrierprotein- -> 8 H2O + 16 NADP + 7 CO2 + 7 ACP + Octadecanoyl-ACP in the cytosol. Fatty acid biosynthesis (n-C18:0), no gene assigned.
Subsystem: Fatty acid synthesis

- NAD + CoA + 4MOP -> NADH + CO2 + Isovaleryl-CoA in the cytosol. 4-methyl-2-oxopentanoate:NAD+ oxidoreductase (CoA-mehtylpropanoylating) (EC 1.2.1.25), no gene assigned.
Subsystem: L-leucine degradation I

- Pyruvate + L-Aspartate4-semialdehyde -> 2 H2O + H+ + Dihydrodipicolinate in the cytosol. L-Aspartate-4-semialdehyde hydro-lyase (adding pyruvate and cyclizing) (EC 4.2.1.52), no gene assigned.
Subsystem: L-lysine biosynthesis I